Purine metabolism - Hydrogenophaga sp. ANAO-22
KEGG pathway hyda00230
Organism: Hydrogenophaga sp. ANAO-22 (Prokaryotes > Bacteria > Betaproteobacteria > Hydrogenophaga)
Genes are placed on KEGG's reference pathway by orthology. The organism may not use every step.
Class: Metabolism > Nucleotide metabolism

## De novo purine biosynthesis, PRPP + glutamine => IMP (module M00048, complete in this genome)
1. 5-Phospho-alpha-D-ribose 1-diphosphate + L-Glutamine => 5-Phosphoribosylamine. 5-Phosphoribosylamine + Diphosphate + L-Glutamate <=> L-Glutamine + 5-Phospho-alpha-D-ribose 1-diphosphate + H2O (R01072, EC 2.4.2.14). Catalysed by amidophosphoribosyltransferase: purF (ABSY19_06335).
2. 5-Phosphoribosylamine => 5'-Phosphoribosylglycinamide. ATP + 5-Phosphoribosylamine + Glycine <=> ADP + Orthophosphate + 5'-Phosphoribosylglycinamide (R04144, EC 6.3.4.13). Catalysed by phosphoribosylamine---glycine ligase: purD (ABSY19_27810).
3. 5'-Phosphoribosylglycinamide => 5'-Phosphoribosyl-N-formylglycinamide. 10-Formyltetrahydrofolate + 5'-Phosphoribosylglycinamide <=> Tetrahydrofolate + 5'-Phosphoribosyl-N-formylglycinamide (R04325, EC 2.1.2.2). Catalysed by phosphoribosylglycinamide formyltransferase 1: purN (ABSY19_19900). Alternatively: Formate + ATP + 5'-Phosphoribosylglycinamide <=> ADP + Orthophosphate + 5'-Phosphoribosyl-N-formylglycinamide (R06974, EC 6.3.1.21). Catalysed by phosphoribosylglycinamide formyltransferase 2: purT (ABSY19_17635).
4. 5'-Phosphoribosyl-N-formylglycinamide => 2-(Formamido)-N1-(5'-phosphoribosyl)acetamidine. ATP + 5'-Phosphoribosyl-N-formylglycinamide + L-Glutamine + H2O <=> ADP + Orthophosphate + 2-(Formamido)-N1-(5'-phosphoribosyl)acetamidine + L-Glutamate (R04463, EC 6.3.5.3). Catalysed by phosphoribosylformylglycinamidine synthase: purL (ABSY19_27985).
5. 2-(Formamido)-N1-(5'-phosphoribosyl)acetamidine => Aminoimidazole ribotide. ATP + 2-(Formamido)-N1-(5'-phosphoribosyl)acetamidine <=> ADP + Orthophosphate + Aminoimidazole ribotide (R04208, EC 6.3.3.1). Catalysed by phosphoribosylformylglycinamidine cyclo-ligase: purM (ABSY19_22615).
6. Aminoimidazole ribotide => 5-Carboxyamino-1-(5-phospho-D-ribosyl)imidazole. ATP + Aminoimidazole ribotide + HCO3- <=> ADP + Orthophosphate + 5-Carboxyamino-1-(5-phospho-D-ribosyl)imidazole (R07404, EC 6.3.4.18). Catalysed by 5-(carboxyamino)imidazole ribonucleotide synthase: ABSY19_16715.
7. 5-Carboxyamino-1-(5-phospho-D-ribosyl)imidazole <=> 1-(5-Phospho-D-ribosyl)-5-amino-4-imidazolecarboxylate (R07405, EC 5.4.99.18). Catalysed by 5-(carboxyamino)imidazole ribonucleotide mutase: purE (ABSY19_16720).
8. 1-(5-Phospho-D-ribosyl)-5-amino-4-imidazolecarboxylate <=> 1-(5'-Phosphoribosyl)-5-amino-4-(N-succinocarboxamide)-imidazole. ATP + 1-(5-Phospho-D-ribosyl)-5-amino-4-imidazolecarboxylate + L-Aspartate <=> ADP + Orthophosphate + 1-(5'-Phosphoribosyl)-5-amino-4-(N-succinocarboxamide)-imidazole (R04591, EC 6.3.2.6). Catalysed by phosphoribosylaminoimidazole-succinocarboxamide synthase: ABSY19_16730.
9. 1-(5'-Phosphoribosyl)-5-amino-4-(N-succinocarboxamide)-imidazole <=> 1-(5'-Phosphoribosyl)-5-amino-4-imidazolecarboxamide. 1-(5'-Phosphoribosyl)-5-amino-4-(N-succinocarboxamide)-imidazole <=> Fumarate + 1-(5'-Phosphoribosyl)-5-amino-4-imidazolecarboxamide (R04559, EC 4.3.2.2). Catalysed by adenylosuccinate lyase: purB (ABSY19_15345).
10. 1-(5'-Phosphoribosyl)-5-amino-4-imidazolecarboxamide => 1-(5'-Phosphoribosyl)-5-formamido-4-imidazolecarboxamide. 10-Formyltetrahydrofolate + 1-(5'-Phosphoribosyl)-5-amino-4-imidazolecarboxamide <=> Tetrahydrofolate + 1-(5'-Phosphoribosyl)-5-formamido-4-imidazolecarboxamide (R04560, EC 2.1.2.3). Catalysed by phosphoribosylaminoimidazolecarboxamide formyltransferase / IMP cyclohydrolase: purH (ABSY19_19120).
11. 1-(5'-Phosphoribosyl)-5-formamido-4-imidazolecarboxamide <=> IMP. IMP + H2O <=> 1-(5'-Phosphoribosyl)-5-formamido-4-imidazolecarboxamide (R01127, EC 3.5.4.10). Catalysed by phosphoribosylaminoimidazolecarboxamide formyltransferase / IMP cyclohydrolase: purH.

## Adenine ribonucleotide degradation, AMP => Urate (module M00958, complete in this genome)
1. AMP => IMP. Reaction R00181. No gene is listed for this step.
2. IMP => Inosine. IMP + H2O <=> Inosine + Orthophosphate (R01126, EC 3.1.3.5). Catalysed by 5'-nucleotidase: ABSY19_09260; 5'/3'-nucleotidase: surE (ABSY19_25045).
3. From the substrate of step 1: AMP => Adenosine. AMP + H2O <=> Adenosine + Orthophosphate (R00183, EC 3.1.3.5). Catalysed by 5'-nucleotidase: ABSY19_09260; 5'/3'-nucleotidase: surE.
4. Adenosine => Inosine. Adenosine + H2O <=> Inosine + Ammonia (R01560, EC 3.5.4.4). Catalysed by purine-nucleoside/S-methyl-5'-thioadenosine phosphorylase / adenosine deaminase: pgeF (ABSY19_01100).
5. Inosine <=> Hypoxanthine. Inosine + Orthophosphate <=> Hypoxanthine + alpha-D-Ribose 1-phosphate (R01863, EC 2.4.2.1). Catalysed by purine-nucleoside/S-methyl-5'-thioadenosine phosphorylase / adenosine deaminase: pgeF; purine/pyrimidine-nucleoside phosphorylase: ABSY19_06360.
6. Hypoxanthine => Xanthine. Hypoxanthine + NAD+ + H2O <=> Xanthine + NADH + H+ (R01768, EC 1.17.1.4). Catalysed by xanthine dehydrogenase small subunit: xdhA (ABSY19_06840); xanthine dehydrogenase large subunit: xdhB (ABSY19_06845).
7. Xanthine => Urate. Xanthine + NAD+ + H2O <=> Urate + NADH + H+ (R02103, EC 1.17.1.4). Catalysed by xanthine dehydrogenase small subunit: xdhA; xanthine dehydrogenase large subunit: xdhB.

## Guanine ribonucleotide biosynthesis, IMP => GDP,GTP (module M00050, complete in this genome)
1. IMP => Xanthosine 5'-phosphate. IMP + NAD+ + H2O <=> Xanthosine 5'-phosphate + NADH + H+ (R01130, EC 1.1.1.205). Catalysed by IMP dehydrogenase: guaB (ABSY19_27445).
2. Xanthosine 5'-phosphate => GMP. ATP + Xanthosine 5'-phosphate + Ammonia <=> AMP + Diphosphate + GMP (R01230, EC 6.3.5.2). Catalysed by GMP synthase (glutamine-hydrolysing): guaA (ABSY19_27450). Alternatively: ATP + Xanthosine 5'-phosphate + L-Glutamine + H2O <=> AMP + Diphosphate + GMP + L-Glutamate (R01231, EC 6.3.5.2). Catalysed by GMP synthase (glutamine-hydrolysing): guaA.
3. GMP <=> GDP. ATP + GMP <=> ADP + GDP (R00332, EC 2.7.4.8). Catalysed by guanylate kinase: gmk (ABSY19_21665).
4. GDP <=> GTP. ATP + GDP <=> ADP + GTP (R00330, EC 2.7.4.6). Catalysed by nucleoside-diphosphate kinase: ndk (ABSY19_01470).

## Adenine ribonucleotide biosynthesis, IMP => ADP,ATP (module M00049, complete in this genome)
1. IMP => N6-(1,2-Dicarboxyethyl)-AMP. GTP + IMP + L-Aspartate <=> GDP + Orthophosphate + N6-(1,2-Dicarboxyethyl)-AMP (R01135, EC 6.3.4.4). Catalysed by adenylosuccinate synthase: ABSY19_01395.
2. N6-(1,2-Dicarboxyethyl)-AMP => AMP. N6-(1,2-Dicarboxyethyl)-AMP <=> Fumarate + AMP (R01083, EC 4.3.2.2). Catalysed by adenylosuccinate lyase: purB.
3. AMP <=> ADP. ATP + AMP <=> 2 ADP (R00127, EC 2.7.4.3). Catalysed by adenylate kinase: adk (ABSY19_27735).
4. ADP <=> ATP. ATP + NDP <=> ADP + Nucleoside triphosphate (R00331, EC 2.7.4.6). Catalysed by nucleoside-diphosphate kinase: ndk.

## Deoxyribonucleotide biosynthesis, ADP/GDP/CDP/UDP => dATP/dGTP/dCTP/dUTP (module M00053, complete in this genome)
1. ADP => dADP. dADP + Thioredoxin disulfide + H2O <=> Thioredoxin + ADP (R02017, EC 1.17.4.1). Catalysed by ribonucleoside-diphosphate reductase alpha chain: ABSY19_05685, ABSY19_18860; ribonucleoside-diphosphate reductase beta chain: ABSY19_18855.
2. dADP <=> dATP. ATP + dADP <=> ADP + dATP (R01137, EC 2.7.4.6). Catalysed by nucleoside-diphosphate kinase: ndk.
3. New starting compound: GDP => dGDP. dGDP + Thioredoxin disulfide + H2O <=> GDP + Thioredoxin (R02019, EC 1.17.4.1). Catalysed by ribonucleoside-diphosphate reductase alpha chain: ABSY19_05685, ABSY19_18860; ribonucleoside-diphosphate reductase beta chain: ABSY19_18855.
4. dGDP <=> dGTP. ATP + dGDP <=> ADP + dGTP (R01857, EC 2.7.4.6). Catalysed by nucleoside-diphosphate kinase: ndk.
5. New starting compound: CDP => dCDP. dCDP + Thioredoxin disulfide + H2O <=> Thioredoxin + CDP (R02024, EC 1.17.4.1). Catalysed by ribonucleoside-diphosphate reductase alpha chain: ABSY19_05685, ABSY19_18860; ribonucleoside-diphosphate reductase beta chain: ABSY19_18855.
6. dCDP => dCTP. ATP + dCDP <=> ADP + dCTP (R02326, EC 2.7.4.6). Catalysed by nucleoside-diphosphate kinase: ndk.
7. New starting compound: UDP => dUDP. dUDP + Thioredoxin disulfide + H2O <=> Thioredoxin + UDP (R02018, EC 1.17.4.1). Catalysed by ribonucleoside-diphosphate reductase alpha chain: ABSY19_05685, ABSY19_18860; ribonucleoside-diphosphate reductase beta chain: ABSY19_18855.
8. dUDP => dUTP. ATP + dUDP <=> ADP + dUTP (R02331, EC 2.7.4.6). Catalysed by nucleoside-diphosphate kinase: ndk.

## Guanine ribonucleotide degradation, GMP => Urate (module M00959, complete in this genome)
1. GMP => Guanosine. GMP + H2O <=> Guanosine + Orthophosphate (R01227, EC 3.1.3.5). Catalysed by 5'-nucleotidase: ABSY19_09260; 5'/3'-nucleotidase: surE.
2. Guanosine <=> Guanine. Guanosine + Orthophosphate <=> Guanine + alpha-D-Ribose 1-phosphate (R02147, EC 2.4.2.1). Catalysed by purine-nucleoside/S-methyl-5'-thioadenosine phosphorylase / adenosine deaminase: pgeF; purine/pyrimidine-nucleoside phosphorylase: ABSY19_06360.
3. Guanine => Xanthine. Guanine + H2O <=> Xanthine + Ammonia (R01676, EC 3.5.4.3). Catalysed by guanine deaminase: guaD (ABSY19_06795), ABSY19_10360.
4. Xanthine => Urate. Reaction R02103 (xdhA, xdhB), as in step 7 of module M00958.

## Purine degradation, xanthine => urea (module M00546, partly present)
1. Xanthine => Urate. Reaction R02103 (xdhA, xdhB), as in step 7 of module M00958.
2. Urate => 5-Hydroxyisourate. Reaction R02106 or R09514. No gene is listed for this step.
3. 5-Hydroxyisourate => 5-Hydroxy-2-oxo-4-ureido-2,5-dihydro-1H-imidazole-5-carboxylate. 5-Hydroxyisourate + H2O <=> 5-Hydroxy-2-oxo-4-ureido-2,5-dihydro-1H-imidazole-5-carboxylate (R06601, EC 3.5.2.17). Catalysed by 5-hydroxyisourate hydrolase: uraH (ABSY19_21960), ABSY19_24680.
4. 5-Hydroxy-2-oxo-4-ureido-2,5-dihydro-1H-imidazole-5-carboxylate => (S)-Allantoin. 5-Hydroxy-2-oxo-4-ureido-2,5-dihydro-1H-imidazole-5-carboxylate <=> (S)-Allantoin + CO2 (R06604, EC 4.1.1.97). Catalysed by 2-oxo-4-hydroxy-4-carboxy-5-ureidoimidazoline decarboxylase: uraD (ABSY19_24690).
5. (S)-Allantoin <=> Allantoate. (S)-Allantoin + H2O <=> Allantoate (R02425, EC 3.5.2.5). Catalysed by allantoinase: puuE (ABSY19_21950).
6. Allantoate <=> Urea. Reaction R02422. No gene is listed for this step.

## Further reactions
- D-Ribose 5-phosphate => 5-Phospho-alpha-D-ribose 1-diphosphate. ATP + D-Ribose 5-phosphate <=> AMP + 5-Phospho-alpha-D-ribose 1-diphosphate (R01049, EC 2.7.6.1). Catalysed by ribose-phosphate pyrophosphokinase: ABSY19_20150.
- 1-(5'-Phosphoribosyl)-5-amino-4-imidazolecarboxamide <=> 5-Amino-4-imidazolecarboxyamide. 1-(5'-Phosphoribosyl)-5-amino-4-imidazolecarboxamide + Diphosphate <=> 5-Amino-4-imidazolecarboxyamide + 5-Phospho-alpha-D-ribose 1-diphosphate (R04378, EC 2.4.2.7). Catalysed by adenine phosphoribosyltransferase: ABSY19_14955.
- AMP => Adenine. AMP + H2O <=> Adenine + D-Ribose 5-phosphate (R00182, EC 3.2.2.4). Catalysed by AMP nucleosidase: ABSY19_17670.
- Adenine => Hypoxanthine. Adenine + H2O <=> Hypoxanthine + Ammonia (R01244, EC 3.5.4.2). Catalysed by adenine deaminase: ABSY19_06805.
- dAMP <=> dADP. ATP + dAMP <=> ADP + dADP (R01547, EC 2.7.4.3). Catalysed by adenylate kinase: adk.
- dAMP <=> Deoxyadenosine. dAMP + H2O <=> Deoxyadenosine + Orthophosphate (R02088, EC 3.1.3.5). Catalysed by 5'-nucleotidase: ABSY19_09260; 5'/3'-nucleotidase: surE.
- AMP <=> Adenine. AMP + Diphosphate <=> Adenine + 5-Phospho-alpha-D-ribose 1-diphosphate (R00190, EC 2.4.2.7). Catalysed by adenine phosphoribosyltransferase: ABSY19_14955.
- Adenosine <=> AMP. ATP + Adenosine <=> ADP + AMP (R00185, EC 2.7.1.20). Catalysed by adenosine kinase: ABSY19_18845.
- Adenosine <=> Adenine. Adenosine + Orthophosphate <=> Adenine + alpha-D-Ribose 1-phosphate (R01561, EC 2.4.2.1). Catalysed by purine-nucleoside/S-methyl-5'-thioadenosine phosphorylase / adenosine deaminase: pgeF; purine/pyrimidine-nucleoside phosphorylase: ABSY19_06360.
- Xanthosine 5'-phosphate => Xanthosine. Xanthosine 5'-phosphate + H2O <=> Xanthosine + Orthophosphate (R02719, EC 3.1.3.5). Catalysed by 5'-nucleotidase: ABSY19_09260; 5'/3'-nucleotidase: surE.
- Xanthosine <=> Xanthine. Xanthosine + Orthophosphate <=> Xanthine + alpha-D-Ribose 1-phosphate (R02297, EC 2.4.2.1). Catalysed by purine/pyrimidine-nucleoside phosphorylase: ABSY19_06360.
- Urea => HCO3- + Ammonia. Urea + 2 H2O <=> HCO3- + 2 Ammonia (R13420, EC 3.5.1.5). Catalysed by urease subunit alpha: ureC (ABSY19_21735); urease subunit beta: ABSY19_21740; urease subunit gamma: ABSY19_21750.
- Oxamate => Oxalate + Ammonia. Oxamate + H2O <=> Oxalate + Ammonia (R11617, EC 3.5.1.126). Catalysed by oxamate amidohydrolase: ABSY19_11735.
- P1,P4-Bis(5'-adenosyl)tetraphosphate => ADP. P1,P4-Bis(5'-adenosyl)tetraphosphate + H2O <=> 2 ADP (R00125, EC 3.6.1.41). Catalysed by bis(5'-nucleosyl)-tetraphosphatase (symmetrical): ABSY19_06750.
- ATP => 3',5'-Cyclic AMP. ATP <=> 3',5'-Cyclic AMP + Diphosphate (R00089, EC 4.6.1.1). Catalysed by adenylate cyclase: ABSY19_00585.
- 3',5'-Cyclic AMP => AMP. 3',5'-Cyclic AMP + H2O <=> AMP (R00191, EC 3.1.4.53). Catalysed by 3',5'-cyclic-AMP phosphodiesterase: ABSY19_02215.
- GMP => IMP. IMP + Ammonia + NADP+ <=> GMP + NADPH + H+ (R01134, EC 1.7.1.7). Catalysed by GMP reductase: ABSY19_04905.
- dGTP => dGMP. dGTP + H2O <=> dGMP + Diphosphate (R01855, EC 3.6.1.-). Catalysed by XTP/dITP diphosphohydrolase: rdgB (ABSY19_21690).
- dGMP <=> Deoxyguanosine. dGMP + H2O <=> Deoxyguanosine + Orthophosphate (R01968, EC 3.1.3.5). Catalysed by 5'-nucleotidase: ABSY19_09260; 5'/3'-nucleotidase: surE.
- dGMP <=> dGDP. ATP + dGMP <=> ADP + dGDP (R02090, EC 2.7.4.8). Catalysed by guanylate kinase: gmk.
- N6-Succino-2-amino-2'-deoxyadenylate => dZMP. N6-Succino-2-amino-2'-deoxyadenylate <=> dZMP + Fumarate (R12851, EC 4.3.2.2). Catalysed by adenylosuccinate lyase: purB.
- dZMP => dZDP. dZMP + ATP <=> dZDP + ADP (R12852, EC 2.7.4.8). Catalysed by guanylate kinase: gmk.
- dZDP => dZTP. dZDP + ATP <=> dZTP + ADP (R12853, EC 2.7.4.6). Catalysed by nucleoside-diphosphate kinase: ndk.
- dGTP => Deoxyguanosine. dGTP + H2O <=> Deoxyguanosine + Triphosphate (R01856, EC 3.1.5.1). Catalysed by dGTPase: ABSY19_08785.
- GTP => Guanosine 3'-diphosphate 5'-triphosphate. ATP + GTP <=> AMP + Guanosine 3'-diphosphate 5'-triphosphate (R00429, EC 2.7.6.5). Catalysed by GTP pyrophosphokinase: ABSY19_01750; GTP diphosphokinase / guanosine-3',5'-bis(diphosphate) 3'-diphosphatase: ABSY19_21655.
- Guanosine 3'-diphosphate 5'-triphosphate <=> Guanosine 3',5'-bis(diphosphate). Guanosine 3'-diphosphate 5'-triphosphate + H2O <=> Guanosine 3',5'-bis(diphosphate) + Orthophosphate (R03409, EC 3.6.1.11, 3.6.1.40). Catalysed by exopolyphosphatase / guanosine-5'-triphosphate,3'-diphosphate pyrophosphatase: ppx (ABSY19_26830).
- Guanosine 3',5'-bis(diphosphate) <=> GDP. Guanosine 3',5'-bis(diphosphate) + H2O <=> GDP + Diphosphate (R00336, EC 3.1.7.2). Catalysed by GTP diphosphokinase / guanosine-3',5'-bis(diphosphate) 3'-diphosphatase: ABSY19_21655.
- GTP => 3',5'-Cyclic GMP. GTP <=> 3',5'-Cyclic GMP + Diphosphate (R00434, EC 4.6.1.1). Catalysed by adenylate cyclase: ABSY19_00585.
- IDP <=> ITP. ATP + IDP <=> ADP + ITP (R00722, EC 2.7.4.6). Catalysed by nucleoside-diphosphate kinase: ndk.
- ITP => IMP. ITP + H2O <=> IMP + Diphosphate (R00720, EC 3.6.1.66). Catalysed by XTP/dITP diphosphohydrolase: rdgB.
- ADP-ribose => D-Ribose 5-phosphate. ADP-ribose + H2O <=> AMP + D-Ribose 5-phosphate (R01054, EC 3.6.1.13, 3.6.1.-). Catalysed by ADP-ribose diphosphatase: ABSY19_24055.
- XTP => Xanthosine 5'-phosphate. XTP + H2O <=> Xanthosine 5'-phosphate + Diphosphate (R02720, EC 3.6.1.66). Catalysed by XTP/dITP diphosphohydrolase: rdgB.
- dIDP <=> dITP. ATP + dIDP <=> ADP + dITP (R03530, EC 2.7.4.6). Catalysed by nucleoside-diphosphate kinase: ndk.
- dITP => 2'-Deoxyinosine 5'-phosphate. dITP + H2O <=> 2'-Deoxyinosine 5'-phosphate + Diphosphate (R03531, EC 3.6.1.66). Catalysed by XTP/dITP diphosphohydrolase: rdgB.
- 3'-AMP => Adenosine. 3'-AMP + H2O <=> Adenosine + Orthophosphate (R01562, EC 3.1.3.6). Catalysed by 5'/3'-nucleotidase: surE.
- Guanosine 3'-phosphate => Guanosine. Guanosine 3'-phosphate + H2O <=> Guanosine + Orthophosphate (R02148, EC 3.1.3.6). Catalysed by 5'/3'-nucleotidase: surE.
- Sulfate => Adenylyl sulfate. ATP + Sulfate <=> Diphosphate + Adenylyl sulfate (R00529, EC 2.7.7.4). Catalysed by sulfate adenylyltransferase subunit 1: ABSY19_27120; sulfate adenylyltransferase subunit 2: cysD (ABSY19_27125).

## Other genes on the map
- ABSY19_22935
- ABSY19_25460

## Modules complete in this genome
- De novo purine biosynthesis, PRPP + glutamine => IMP (M00048)
- Adenine ribonucleotide biosynthesis, IMP => ADP,ATP (M00049)
- Guanine ribonucleotide biosynthesis, IMP => GDP,GTP (M00050)
- Deoxyribonucleotide biosynthesis, ADP/GDP/CDP/UDP => dATP/dGTP/dCTP/dUTP (M00053)
- PRPP biosynthesis, ribose-5P => PRPP (M00005)
- Guanine ribonucleotide degradation, GMP => Urate (M00959)
- Adenine ribonucleotide degradation, AMP => Urate (M00958)
